One subsystem of GCF_000154205.1_ASM15420v1_genomic (zimmmermann-kogadeeva-group/GEMsembler), a genome-scale metabolic model of an organism or community that the file does not name: 4 reactions and 2 genes.

reaction | equation | compartment | EC | gene rule | PMID
ATP:4-amino-5-hydroxymethyl-2-methylpyrimidine 5-phosphotransferase | ATP + Toxopyrimidine => H+ + ADP + 4-Amino-5-phosphomethyl-2-methylpyrimidine | cytosol | 2.7.1.49 | NZ_DS362237.1_67456_68250 | -
ATP:4-amino-2-methyl-5-phosphomethylpyrimidine phosphotransferase | H+ + ATP + 4-Amino-5-phosphomethyl-2-methylpyrimidine <=> ADP + 4-Amino-2-methyl-5-diphosphomethylpyrimidine | cytosol | 2.7.4.7 | NZ_DS362237.1_67456_68250 | -
2-methyl-4-amino-5-hydroxymethylpyrimidine-diphosphate:4-methyl-5-(2-phosphoethyl)-thiazole 2-methyl-4-aminopyridine-5-methenyltransferase | 4-Methyl-5--2-phosphoethyl-thiazole + 4-Amino-2-methyl-5-diphosphomethylpyrimidine => PPi + Thiamine phosphate | cytosol | 2.5.1.3 | NZ_DS362237.1_61647_62249 | -
thiamine-phosphate diphosphorylase | H+ + 4-Amino-2-methyl-5-diphosphomethylpyrimidine + 2-(2-Carboxy-4-methylthiazol-5-yl)ethyl phosphate => CO2 + PPi + Thiamine phosphate | cytosol | 2.5.1.3 | NZ_DS362237.1_61647_62249 | -

Genes: NZ_DS362237.1_61647_62249, NZ_DS362237.1_67456_68250

Subsystem: thiamine formation from pyrithiamine and oxythiamine (yeast)